Fatty acid elongation in Acetitomaculum ruminis DSM 5522
Subsystem of Unconfirmed_Organism:_Acetitomaculum_ruminis_DSM_5522_SEED_model (opencobra/COBRA.papers), a genome-scale metabolic model of Acetitomaculum ruminis DSM 5522. It holds 5 reactions and 1 gene.
The model file names no subsystems; reactions are grouped by the subsystem or pathway that their identifiers have in BiGG, VMH, KEGG or MetaCyc, so a group may be only a fragment of its pathway.

1. (S)-Hydroxydecanoyl-CoA hydro-lyase, EC 4.2.1.17, 4.2.1.74
   (S)-Hydroxydecanoyl-CoA <-> H2O + (2E)-Decenoyl-CoA  (cytosol_0)
   Genes: BM153_RS06345

2. (S)-3-Hydroxydodecanoyl-CoA hydro-lyase, EC 4.2.1.17, 4.2.1.74
   (S)-3-Hydroxydodecanoyl-CoA <-> H2O + (2E)-Dodecenoyl-CoA  (cytosol_0)
   Genes: BM153_RS06345

3. (S)-3-Hydroxyhexadecanoyl-CoA hydro-lyase, EC 4.2.1.17, 4.2.1.74
   (S)-3-Hydroxyhexadecanoyl-CoA <-> H2O + (2E)-Hexadecenoyl-CoA  (cytosol_0)
   Genes: BM153_RS06345

4. (S)-Hydroxyoctanoyl-CoA hydro-lyase, EC 4.2.1.17, 4.2.1.74
   (S)-Hydroxyoctanoyl-CoA <-> H2O + (2E)-Octenoyl-CoA  (cytosol_0)
   Genes: BM153_RS06345

5. (S)-3-Hydroxytetradecanoyl-CoA hydro-lyase, EC 4.2.1.17, 4.2.1.74
   (S)-3-Hydroxytetradecanoyl-CoA <-> H2O + (2E)-Tetradecenoyl-CoA  (cytosol_0)
   Genes: BM153_RS06345